Histidine metabolism in Bacillus subtilis subsp. subtilis str. 168
Subsystem of ah2.chip8.200301_constrained (YahyaFarooqi/AntiGEM), a genome-scale metabolic model of Bacillus subtilis subsp. subtilis str. 168. It holds 7 reactions and 6 genes.
The model file names no subsystems; reactions are grouped by the subsystem or pathway that their identifiers have in BiGG, VMH, KEGG or MetaCyc, so a group may be only a fragment of its pathway.

1. Allantoate amidinohydrolase  reversible (ALLTAHr), EC 3.5.3.4
   Allantoate + H2O => (-)-Ureidoglycolate + Urea  (cytosol)
   Rhea 11018, 11016; KEGG R02422; MetaNetX MNXR95767 Closed in the default model.

2. Histidinol-phosphatase (HISTP), EC 3.1.3.15
   H2O + L-Histidinol phosphate => L-Histidinol + Phosphate  (cytosol)
   Genes: hisK
   Rhea 14466, 14467; KEGG R03013; MetaNetX MNXR100642

3. Histidinol dehydrogenase (HISTD), EC 1.1.1.23
   H2O + L-Histidinol + 2 NAD+ => 3 H+ + L-Histidine + 2 NADH  (cytosol)
   Genes: hisD
   Rhea 20641, 20642; KEGG R01158; MetaNetX MNXR100587

4. 1-(5-phosphoribosyl)-5-[(5-phosphoribosylamino)methylideneamino)imidazole-4-carboxamide isomerase (PRMICI), EC 5.3.1.16
   1-(5-Phosphoribosyl)-5-[(5-phosphoribosylamino)methylideneamino]imidazole-4-carboxamide => 5-[(5-phospho-1-deoxyribulos-1-ylamino)methylideneamino]-1-(5-phosphoribosyl)imidazole-4-carboxamide  (cytosol)
   Genes: hisA
   Rhea 15471, 15472; KEGG R04640; MetaNetX MNXR103169

5. Phosphoribosylpyrophosphate synthetase (PRPPS), EC 2.7.6.1
   ATP + Alpha-D-Ribose 5-phosphate => AMP + H+ + 5-Phospho-alpha-D-ribose 1-diphosphate  (cytosol)
   Genes: prs
   MetaNetX MNXR103215

6. ATP phosphoribosyltransferase (ATPPRT), EC 2.4.2.17
   ATP + 5-Phospho-alpha-D-ribose 1-diphosphate => Diphosphate + 1-(5-Phosphoribosyl)-ATP  (cytosol)
   Genes: hisG
   Rhea 18476, 18475; KEGG R01071; MetaNetX MNXR96132

7. Phosphoribosyl-ATP pyrophosphatase (PRATPP), EC 3.6.1.31
   H2O + 1-(5-Phosphoribosyl)-ATP => H+ + Diphosphate + 1-(5-Phosphoribosyl)-AMP  (cytosol)
   Genes: hisIE
   Rhea 22829, 22828; KEGG R04035; MetaNetX MNXR103155